One subsystem of GCF_001423465 (apachecolab/GEM-Generation-Pipeline), a genome-scale metabolic model of an organism or community that the file does not name: 39 reactions and 42 genes.
The model file names no subsystems; reactions are grouped by the subsystem or pathway that their identifiers have in BiGG, VMH, KEGG or MetaCyc, so a group may be only a fragment of its pathway.

reaction | equation | compartment | EC | gene rule | PMID
Acetylornithine deacetylase | N2-Acetyl-L-ornithine + H2O → Acetate + Ornithine | cytosol | 3.5.1.14, 3.5.1.16 | WP_049859651.1 or WP_049860629.1 or WP_056842652.1 or WP_056844703.1 or WP_056844985.1 | -
Ornithine carbamoyltransferase | Carbamoyl phosphate + Ornithine ⇌ L-Citrulline + H+ + Phosphate | cytosol | 2.1.3.3 | WP_056843315.1 | -
Argininosuccinate synthase | L-Aspartate + ATP + L-Citrulline → AMP + N(omega)-(L-Arginino)succinate + H+ + Diphosphate | cytosol | 6.3.4.5 | WP_049861116.1 | -
Argininosuccinate lyase | N(omega)-(L-Arginino)succinate ⇌ L-Arginine + Fumarate | cytosol | 4.3.2.1 | WP_056844765.1 | -
Arginine decarboxylase | L-Arginine + H+ → Agmatine + CO2 | cytosol | 4.1.1.19 | WP_056842919.1 or WP_056844333.1 | -
Arginine racemase | L-Arginine ⇌ D-Arginine | cytosol | - | - | -
Arginine succinyltransferase | L-Arginine + Succinyl-CoA → CoA + H+ + N2-Succinyl-L-arginine | cytosol | 2.3.1.109 | WP_049862157.1 and WP_056843778.1 | -
Succinylarginine dihydrolase | 2 H2O + 2 H+ + N2-Succinyl-L-arginine → CO2 + 2 Ammonium + N2-Succinyl-L-ornithine | cytosol | 3.5.3.23 | WP_056843776.1 | -
Succinylornithine transaminase | 2-Oxoglutarate + N2-Succinyl-L-ornithine → L-Glutamate + N2-Succinyl-L-glutamate 5-semialdehyde | cytosol | 2.6.1.81 | WP_049862159.1 | -
N-acetylglutamate synthase | Acetyl-CoA + L-Glutamate → N-Acetyl-L-glutamate + CoA + H+ | cytosol | 2.3.1.1 | WP_049860245.1 | -
Acetylglutamate kinase | N-Acetyl-L-glutamate + ATP → N-Acetyl-L-glutamyl 5-phosphate + ADP | cytosol | 2.7.2.8 | WP_049860364.1 | -
N-acetyl-g-glutamyl-phosphate reductase | N-Acetyl-L-glutamate 5-semialdehyde + NADP+ + Phosphate ⇌ N-Acetyl-L-glutamyl 5-phosphate + H+ + NADPH | cytosol | 1.2.1.38 | WP_056845330.1 | -
Acetylornithine transaminase | N2-Acetyl-L-ornithine + 2-Oxoglutarate ⇌ N-Acetyl-L-glutamate 5-semialdehyde + L-Glutamate | cytosol | 2.6.1.11 | WP_049862159.1 or WP_056843987.1 or WP_056844545.1 or WP_056844599.1 | -
N-acetylornithine deacetylase | N-Acetyl-L-glutamate 5-semialdehyde + H2O → Acetate + L-Glutamate 5-semialdehyde | cytosol | - | WP_056842652.1 or WP_056844703.1 or WP_056844985.1 | -
Glutamate 5-kinase | ATP + L-Glutamate → ADP + L-Glutamate 5-phosphate | cytosol | 2.7.2.11 | WP_056844287.1 | -
Glutamate-5-semialdehyde dehydrogenase | L-Glutamate 5-phosphate + H+ + NADPH → L-Glutamate 5-semialdehyde + NADP+ + Phosphate | cytosol | 1.2.1.41 | - | -
2-keto-4-methylthiobutyrate transamination | 2-keto-4-methylthiobutyrate + L-Glutamate → 2-Oxoglutarate + L-Methionine | cytosol | 2.6.1.5, 2.6.1.57 | WP_056843320.1 | -
4-aminobutyrate transaminase | 4-Aminobutanoate + 2-Oxoglutarate → L-Glutamate + Succinic semialdehyde | cytosol | 2.6.1.19 | WP_043191825.1 or WP_056844545.1 | -
Succinate-semialdehyde dehydrogenase (NAD) | H2O + NAD+ + Succinic semialdehyde → 2 H+ + NADH + Succinate | cytosol | 1.2.1.16, 1.2.1.24 | WP_056842302.1 or WP_056844543.1 or WP_056844575.1 | -
Succinate-semialdehyde dehydrogenase (NADP) | H2O + NADP+ + Succinic semialdehyde → 2 H+ + NADPH + Succinate | cytosol | 1.2.1.16, 1.2.1.79 | WP_056842302.1 or WP_056844543.1 or WP_056844550.1 or WP_056844575.1 | -
Putrescine Transaminase | 2-Oxoglutarate + Putrescine → 4-Aminobutanal + L-Glutamate | cytosol | 2.6.1.29, 2.6.1.82 | WP_056844716.1 | -
Aminobutyraldehyde dehydrogenase | 4-Aminobutanal + H2O + NAD+ → 4-Aminobutanoate + 2 H+ + NADH | cytosol | 1.2.1.-, 1.2.1.19, 1.2.1.3 | WP_049860062.1 or WP_056844550.1 or WP_056844788.1 | -
Succinylglutamic semialdehyde dehydrogenase | H2O + NAD+ + N2-Succinyl-L-glutamate 5-semialdehyde → 2 H+ + NADH + N2-Succinyl-L-glutamate | cytosol | 1.2.1.71 | WP_056843777.1 | -
Succinylglutamate desuccinylase | H2O + N2-Succinyl-L-glutamate → L-Glutamate + Succinate | cytosol | 3.5.1.96 | WP_056843775.1 | -
Ornithine Decarboxylase | H+ + Ornithine → CO2 + Putrescine | cytosol | 4.1.1.17 | WP_049861179.1 | -
Spermidine synthase | S-Adenosylmethioninamine + Putrescine → 5-Methylthioadenosine + H+ + Spermidine | cytosol | 2.5.1.16 | WP_056844255.1 | -
5  methylthioadenosine phosphorylase | 5-Methylthioadenosine + Phosphate → 5-Methylthio-5-deoxy-D-ribose 1-phosphate + Adenine | cytosol | 2.4.2.28 | - | -
5-methylthioribose-1-phosphate isomerase | 5-Methylthio-5-deoxy-D-ribose 1-phosphate ⇌ 5-Methylthio-5-deoxy-D-ribulose 1-phosphate | cytosol | 5.3.1.23 | WP_056843198.1 | -
Adenosylmethionine decarboxylase | S-Adenosyl-L-methionine + H+ → S-Adenosylmethioninamine + CO2 | cytosol | 4.1.1.50 | - | -
Aminopeptidase (pro-gly) | H2O + L-Prolinylglycine → Glycine + L-Proline | cytosol | - | WP_049861829.1 or WP_056843144.1 | -
Proline dehydrogenase | FAD + L-Proline → 1-Pyrroline-5-carboxylate + FADH2 + H+ | cytosol | 1.5.-.-, 1.5.99.8 | WP_056844637.1 | -
1-pyrroline-5-carboxylate dehydrogenase | 1-Pyrroline-5-carboxylate + 2 H2O + NAD+ → L-Glutamate + H+ + NADH | cytosol | 1.2.1.88, 1.5.1.12 | WP_056844637.1 | -
Pyrroline-5-carboxylate reductase | 1-Pyrroline-5-carboxylate + 2 H+ + NADPH → NADP+ + L-Proline | cytosol | 1.5.1.2 | WP_056844464.1 | -
PROR | L-Proline ⇌ D-Proline + H+ | cytosol | - | WP_056842961.1 | -
Arginine decarboxylase | L-Arginine + H+ → Agmatine + CO2 | periplasm | 4.1.1.19 | WP_056844333.1 | -
Carbamoyl-phosphate synthase (glutamine-hydrolysing) | 2 ATP + L-Glutamine + H2O + Bicarbonate → 2 ADP + Carbamoyl phosphate + L-Glutamate + 2 H+ + Phosphate | cytosol | 6.3.5.5 | WP_049858662.1 and WP_056845241.1 | -
Oxoarginine decarboxylase | 2-Oxoarginine + H+ → CO2 + 4-Guanidinobutanal | cytosol | 4.1.1.75 | - | -
4 Guanidinobutanoate | 4-Guanidinobutanal + H2O + NAD+ → 4 Guanidinobutanoate + 2 H+ + NADH | cytosol | 1.2.1.54 | WP_056844788.1 | -
4-Guanidinobutanoate amidinohydrolase | 4 Guanidinobutanoate + H2O → 4-Aminobutanoate + Urea | cytosol | 3.5.3.7 | - | -

Subsystem: Arginine and proline metabolism